# De Novo Triacylglycerol Biosynthesis TG(i-20:0/16:0/19:0) (SMP0039990, PW040894)

Organism: Homo sapiens
Category: Metabolite Pathway / Metabolic

## Description
A triglyceride (TG, triacylglycerol, TAG, or triacylglyceride) is an ester derived from glycerol and three fatty acids. Triglycerides are the main constituents of body fat in humans and other animals, as well as vegetable fat. They are also present in the blood to enable the bidirectional transference of adipose fat and blood glucose from the liver, and are a major component of human skin oils. (Wikipedia) De novo biosynthesis of triglycerides is also known as the phosphatidic acid pathway, and it is mainly associated with the liver and adipose tissue. All membrane-localized enzymes are coloured dark green in the image. First, dihydroxyacetone phosphate (or glycerone phosphate) from glycolysis is used by the cytosolic enzyme glycerol-3-phosphate dehydrogenase [NAD(+)] to synthesize sn-glycerol 3-phosphate. Second, the mitochondrial outer membrane enzyme glycerol-3-phosphate acyltransferase esterifies an acyl-group to the sn-1 position of sn-glycerol 3-phosphate to form 1-acyl-sn-glycerol 3-phosphate (lysophosphatidic acid or LPA). The next three steps are localized to the endoplasmic reticulum membrane. The enzyme 1-acyl-sn-glycerol-3-phosphate acyltransferase converts LPA into phosphatidic acid (1,2-diacyl-sn-glycerol 3-phosphate) by esterifying an acyl-group to the sn-2 position of the glycerol backbone. Next, magnesium-dependent phosphatidate phosphatase catalyzes the conversion of phosphatidic acid into diacylglycerol. Last, the enzyme diacylglycerol O-acyltransferase synthesizes triacylglycerol from diacylglycerol and a fatty acyl-CoA.

## Steps
1. NADH + Dihydroxyacetone phosphate + Hydrogen Ion => NAD + Glycerol 3-phosphate; catalysed by Glycerol-3-phosphate dehydrogenase [NAD(+)], cytoplasmic (GPD1)
2. Isoeicosanoyl-CoA + Glycerol 3-phosphate => Coenzyme A + LPA(i-20:0/0:0); catalysed by Glycerol-3-phosphate acyltransferase 1, mitochondrial (GPAM)
3. LPA(i-20:0/0:0) + Palmityl-CoA => Coenzyme A + PA(i-20:0/16:0); catalysed by 1-acyl-sn-glycerol-3-phosphate acyltransferase alpha (AGPAT1)
4. PA(i-20:0/16:0) + Water => DG(i-20:0/16:0/0:0) + Phosphate; catalysed by Phosphatidate phosphatase LPIN1 (LPIN1)
5. Nonadecanoyl-CoA + DG(i-20:0/16:0/0:0) => Coenzyme A + TG(i-20:0/16:0/19:0); catalysed by Diacylglycerol O-acyltransferase 1 (DGAT1)

## Linked pathways
Glycolysis via Dihydroxyacetone phosphate

## Proteins
Glycerol-3-phosphate acyltransferase 1, mitochondrial (GPAM, Q9HCL2); Glycerol-3-phosphate dehydrogenase [NAD(+)], cytoplasmic (GPD1, P21695); 1-acyl-sn-glycerol-3-phosphate acyltransferase alpha (AGPAT1, Q99943); Diacylglycerol O-acyltransferase 1 (DGAT1, O75907); Phosphatidate phosphatase LPIN1 (LPIN1, Q14693)

## Metabolites
Coenzyme A; DG(i-20:0/16:0/0:0); Dihydroxyacetone phosphate; Glycerol 3-phosphate; Hydrogen Ion; Isoeicosanoyl-CoA; LPA(i-20:0/0:0); NAD; NADH; Nonadecanoyl-CoA; PA(i-20:0/16:0); Palmityl-CoA; Phosphate; TG(i-20:0/16:0/19:0); Water

## References
PMID 18238778, PMID 21873652, PMID 16214399, PMID 8944226, PMID 24549054, PMID 7772607, PMID 14702039, PMID 17974005